AGORA2 Escherichia coli P0304816 1: Fatty acid synthesis
Organism: Escherichia coli P0304816 1
127 reactions and 10 genes.

reaction | equation | compartment | EC | gene rule | PMID
3OAS2M3: 2-methylpropionyl-ACPmalonyl-[acyl-carrier-protein] C-acyltransferase (decarboxylating) | 2-methylpropionyl-ACP,isobutyryl-ACP + H+ + Malonyl-[acyl-carrier protein] => 4-methyl-3-oxo-pentanoyl-ACP + acyl carrier protein + CO2 | cytosol | 2.3.1.41 | ECP03048161_RS18545 and ECP03048161_RS18525 | -
3OAR4M5: 4-methyl-3-oxo-pentanoyl-ACPNADP+ oxidoreductase | 4-methyl-3-oxo-pentanoyl-ACP + H+ + NADPH <=> 4-methyl-3-hydroxy-pentanoyl-ACP + NADP+ | cytosol | 1.1.1.100 | ECP03048161_RS18535 or ECP03048161_RS00700 | -
3OAS3M4: 3-methylbutanoyl-ACPmalonyl-[acyl-carrier-protein] C-acyltransferase (decarboxylating) | 3-methylbutanoyl-ACP,isovaleryl-ACP + H+ + Malonyl-[acyl-carrier protein] => 5-methyl-3-oxo-hexanoyl-ACP + acyl carrier protein + CO2 | cytosol | 2.3.1.41 | ECP03048161_RS18545 and ECP03048161_RS18525 | -
3OAR5M6: 5-methyl-3-oxo-hexanoyl-ACPNADP+ oxidoreductase | 5-methyl-3-oxo-hexanoyl-ACP + H+ + NADPH <=> 5-methyl-3-hydroxy-hexanoyl-ACP + NADP+ | cytosol | 1.1.1.100 | ECP03048161_RS18535 or ECP03048161_RS00700 | -
3HAD5M6: 5-methyl-3-hydroxy-hexanoyl-ACP hydro-lyase | 5-methyl-3-hydroxy-hexanoyl-ACP => 5-methyl-trans-hex-2-enoyl-ACP + H2O | cytosol | 4.2.1.59 | - | -
EAR5M6x: 5-methyl-trans-hex-2-enoyl-ACPNAD+ oxidoreductase (A-specific) | 5-methyl-trans-hex-2-enoyl-ACP + H+ + NADH => 5-methyl-hexanoyl-ACP + NAD+ | cytosol | 1.3.1.9 | ECP03048161_RS17405 | -
3OAS5M6: 5-methyl-hexanoyl-ACPmalonyl-[acyl-carrier-protein] C-acyltransferase (decarboxylating) | 5-methyl-hexanoyl-ACP + H+ + Malonyl-[acyl-carrier protein] => 7-methyl-3-oxo-octanoyl-ACP + acyl carrier protein + CO2 | cytosol | 2.3.1.41 | ECP03048161_RS18545 and ECP03048161_RS18525 | -
3OAR7M8: 7-methyl-3-oxo-octanoyl-ACPNADP+ oxidoreductase | 7-methyl-3-oxo-octanoyl-ACP + H+ + NADPH <=> 7-methyl-3-hydroxy-octanoyl-ACP + NADP+ | cytosol | 1.1.1.100 | ECP03048161_RS00700 or ECP03048161_RS18535 | -
3HAD7M8: 7-methyl-3-hydroxy-octanoyl-ACP hydro-lyase | 7-methyl-3-hydroxy-octanoyl-ACP => 7-methyl-trans-oct-2-enoyl-ACP + H2O | cytosol | 4.2.1.59 | - | -
EAR7M8x: 7-methyl-trans-oct-2-enoyl-ACPNAD+ oxidoreductase (A-specific) | 7-methyl-trans-oct-2-enoyl-ACP + H+ + NADH => 7-methyl-octanoyl-ACP + NAD+ | cytosol | 1.3.1.9 | ECP03048161_RS17405 | -
3OAS7M8: 7-methyl-octanoyl-ACPmalonyl-[acyl-carrier-protein] C-acyltransferase (decarboxylating) | 7-methyl-octanoyl-ACP + H+ + Malonyl-[acyl-carrier protein] => 9-methyl-3-oxo-decanoyl-ACP + acyl carrier protein + CO2 | cytosol | 2.3.1.41 | ECP03048161_RS18545 and ECP03048161_RS18525 | -
3OAR9M10: 9-methyl-3-oxo-decanoyl-ACPNADP+ oxidoreductase | 9-methyl-3-oxo-decanoyl-ACP + H+ + NADPH <=> 9-methyl-3-hydroxy-decanoyl-ACP + NADP+ | cytosol | 1.1.1.100 | ECP03048161_RS18535 or ECP03048161_RS00700 | -
3HAD9M10: 9-methyl-3-hydroxy-decanoyl-ACP hydro-lyase | 9-methyl-3-hydroxy-decanoyl-ACP => 9-methyl-trans-dec-2-enoyl-ACP + H2O | cytosol | 4.2.1.59 | - | -
EAR9M10x: 9-methyl-trans-dec-2-enoyl-ACPNAD+ oxidoreductase (A-specific) | 9-methyl-trans-dec-2-enoyl-ACP + H+ + NADH => 9-methyl-decanoyl-ACP + NAD+ | cytosol | 1.3.1.9 | ECP03048161_RS17405 | -
3OAS9M10: 9-methyl-decanoyl-ACPmalonyl-[acyl-carrier-protein] C-acyltransferase (decarboxylating) | 9-methyl-decanoyl-ACP + H+ + Malonyl-[acyl-carrier protein] => 11-methyl-3-oxo-dodecanoyl-ACP + acyl carrier protein + CO2 | cytosol | 2.3.1.41 | ECP03048161_RS18525 and ECP03048161_RS18545 | -
3OAR11M12: 11-methyl-3-oxo-dodecanoyl-ACPNADP+ oxidoreductase | 11-methyl-3-oxo-dodecanoyl-ACP + H+ + NADPH <=> 11-methyl-3-hydroxy-dodecanoyl-ACP + NADP+ | cytosol | 1.1.1.100 | ECP03048161_RS18535 or ECP03048161_RS00700 | -
3HAD11M12: 11-methyl-3-hydroxy-dodecanoyl-ACP hydro-lyase | 11-methyl-3-hydroxy-dodecanoyl-ACP => 11-methyl-trans-dodec-2-enoyl-ACP + H2O | cytosol | 4.2.1.59 | - | -
EAR11M12x: 11-methyl-trans-dodec-2-enoyl-ACPNAD+ oxidoreductase (A-specific) | 11-methyl-trans-dodec-2-enoyl-ACP + H+ + NADH => 11-methyl-dodecanoyl-ACP + NAD+ | cytosol | 1.3.1.9 | ECP03048161_RS17405 | -
3OAS11M12: 11-methyl-dodecanoyl-ACPmalonyl-[acyl-carrier-protein] C-acyltransferase (decarboxylating) | 11-methyl-dodecanoyl-ACP + H+ + Malonyl-[acyl-carrier protein] => 13-methyl-3-oxo-tetra-decanoyl-ACP + acyl carrier protein + CO2 | cytosol | 2.3.1.41 | ECP03048161_RS18545 and ECP03048161_RS18525 | -
3OAR13M14: 13-methyl-3-oxo-tetra-decanoyl-ACPNADP+ oxidoreductase | 13-methyl-3-oxo-tetra-decanoyl-ACP + H+ + NADPH <=> 13-methyl-3-hydroxy-tetra-decanoyl-ACP + NADP+ | cytosol | 1.1.1.100 | ECP03048161_RS18535 or ECP03048161_RS00700 | -
3HAD13M14: 13-methyl-3-hydroxy-tetra-decanoyl-ACP hydro-lyase | 13-methyl-3-hydroxy-tetra-decanoyl-ACP => 13-methyl-trans-tetra-dec-2-enoyl-ACP + H2O | cytosol | 4.2.1.59 | - | -
EAR13M14x: 13-methyl-trans-tetra-dec-2-enoyl-ACPNAD+ oxidoreductase (A-specific) | 13-methyl-trans-tetra-dec-2-enoyl-ACP + H+ + NADH => 13-methyl-tetra-decanoyl-ACP + NAD+ | cytosol | 1.3.1.9 | ECP03048161_RS17405 | -
3OAS13M14: 13-methyl-tetra-decanoyl-ACPmalonyl-[acyl-carrier-protein] C-acyltransferase (decarboxylating) | 13-methyl-tetra-decanoyl-ACP + H+ + Malonyl-[acyl-carrier protein] => 15-methyl-3-oxo-hexa-decanoyl-ACP + acyl carrier protein + CO2 | cytosol | 2.3.1.41 | ECP03048161_RS18545 and ECP03048161_RS18525 | -
3OAR15M16: 15-methyl-3-oxo-hexa-decanoyl-ACPNADP+ oxidoreductase | 15-methyl-3-oxo-hexa-decanoyl-ACP + H+ + NADPH <=> 15-methyl-3-hydroxy-hexa-decanoyl-ACP + NADP+ | cytosol | 1.1.1.100 | ECP03048161_RS18535 or ECP03048161_RS00700 | -
3HAD15M16: 15-methyl-3-hydroxy-hexa-decanoyl-ACP hydro-lyase | 15-methyl-3-hydroxy-hexa-decanoyl-ACP => 15-methyl-trans-hexa-dec-2-enoyl-ACP + H2O | cytosol | 4.2.1.59 | - | -
EAR15M16x: 15-methyl-trans-hexa-dec-2-enoyl-ACPNAD+ oxidoreductase (A-specific) | 15-methyl-trans-hexa-dec-2-enoyl-ACP + H+ + NADH => 15-methyl-hexa-decanoyl-ACP + NAD+ | cytosol | 1.3.1.9 | ECP03048161_RS17405 | -
3OAS4M3O6: 4-methyl-3-oxo-hexanoyl-ACPmalonyl-[acyl-carrier-protein] C-acyltransferase (decarboxylating) | 2-methylbutanoyl-ACP,2-methylbutyryl-ACP + H+ + Malonyl-[acyl-carrier protein] => 4-methyl-3-oxo-hexanoyl-ACP + acyl carrier protein + CO2 | cytosol | 2.3.1.41 | ECP03048161_RS18545 and ECP03048161_RS18525 | -
3OAR4M6: 4-methyl-3-oxo-hexanoyl-ACPNADP+ oxidoreductase | 4-methyl-3-oxo-hexanoyl-ACP + H+ + NADPH <=> 4-methyl-3-hydroxy-hexanoyl-ACP + NADP+ | cytosol | 1.1.1.100 | ECP03048161_RS00700 or ECP03048161_RS18535 | -
3HAD4M6: 4-methyl-3-hydroxy-hexanoyl-ACP hydro-lyase | 4-methyl-3-hydroxy-hexanoyl-ACP => 4-methyl-trans-hex-2-enoyl-ACP + H2O | cytosol | 4.2.1.59 | - | -
EAR4M6x: 4-methyl-trans-hex-2-enoyl-ACPNAD+ oxidoreductase (A-specific) | 4-methyl-trans-hex-2-enoyl-ACP + H+ + NADH => 4-methyl-hexanoyl-ACP + NAD+ | cytosol | 1.3.1.9 | ECP03048161_RS17405 | -
3OAS4M6: 4-methyl-hexanoyl-ACPmalonyl-[acyl-carrier-protein] C-acyltransferase (decarboxylating) | 4-methyl-hexanoyl-ACP + H+ + Malonyl-[acyl-carrier protein] => 6-methyl-3-oxo-octanoyl-ACP + acyl carrier protein + CO2 | cytosol | 2.3.1.41 | ECP03048161_RS18525 and ECP03048161_RS18545 | -
3OAR6M8: 6-methyl-3-oxo-octanoyl-ACPNADP+ oxidoreductase | 6-methyl-3-oxo-octanoyl-ACP + H+ + NADPH <=> 6-methyl-3-hydroxy-octanoyl-ACP + NADP+ | cytosol | 1.1.1.100 | ECP03048161_RS18535 or ECP03048161_RS00700 | -
3HAD6M8: 6-methyl-3-hydroxy-octanoyl-ACP hydro-lyase | 6-methyl-3-hydroxy-octanoyl-ACP => 6-methyl-trans-oct-2-enoyl-ACP + H2O | cytosol | 4.2.1.59 | - | -
EAR6M8x: 6-methyl-trans-oct-2-enoyl-ACPNAD+ oxidoreductase (A-specific) | 6-methyl-trans-oct-2-enoyl-ACP + H+ + NADH => 6-methyl-octanoyl-ACP + NAD+ | cytosol | 1.3.1.9 | ECP03048161_RS17405 | -
3OAS6M8: 6-methyl-octanoyl-ACPmalonyl-[acyl-carrier-protein] C-acyltransferase (decarboxylating) | 6-methyl-octanoyl-ACP + H+ + Malonyl-[acyl-carrier protein] => 8-methyl-3-oxo-decanoyl-ACP + acyl carrier protein + CO2 | cytosol | 2.3.1.41 | ECP03048161_RS18545 and ECP03048161_RS18525 | -
3OAR8M10: 8-methyl-3-oxo-decanoyl-ACPNADP+ oxidoreductase | 8-methyl-3-oxo-decanoyl-ACP + H+ + NADPH <=> 8-methyl-3-hydroxy-decanoyl-ACP + NADP+ | cytosol | 1.1.1.100 | ECP03048161_RS18535 or ECP03048161_RS00700 | -
3HAD8M10: 8-methyl-3-hydroxy-decanoyl-ACP hydro-lyase | 8-methyl-3-hydroxy-decanoyl-ACP => 8-methyl-trans-dec-2-enoyl-ACP + H2O | cytosol | 4.2.1.59 | - | -
EAR8M10x: 8-methyl-trans-dec-2-enoyl-ACPNAD+ oxidoreductase (A-specific) | 8-methyl-trans-dec-2-enoyl-ACP + H+ + NADH => 8-methyl-decanoyl-ACP + NAD+ | cytosol | 1.3.1.9 | ECP03048161_RS17405 | -
3OAS8M10: 8-methyl-decanoyl-ACPmalonyl-[acyl-carrier-protein] C-acyltransferase (decarboxylating) | 8-methyl-decanoyl-ACP + H+ + Malonyl-[acyl-carrier protein] => 10-methyl-3-oxo-dodecanoyl-ACP + acyl carrier protein + CO2 | cytosol | 2.3.1.41 | ECP03048161_RS18525 and ECP03048161_RS18545 | -
3OAR10M12: 10-methyl-3-oxo-dodecanoyl-ACPNADP+ oxidoreductase | 10-methyl-3-oxo-dodecanoyl-ACP + H+ + NADPH <=> 10-methyl-3-hydroxy-dodecanoyl-ACP + NADP+ | cytosol | 1.1.1.100 | ECP03048161_RS00700 or ECP03048161_RS18535 | -
3HAD10M12: 10-methyl-3-hydroxy-dodecanoyl-ACP hydro-lyase | 10-methyl-3-hydroxy-dodecanoyl-ACP => 10-methyl-trans-dodec-2-enoyl-ACP + H2O | cytosol | 4.2.1.59 | - | -
EAR10M12x: 10-methyl-trans-dodec-2-enoyl-ACPNAD+ oxidoreductase (A-specific) | 10-methyl-trans-dodec-2-enoyl-ACP + H+ + NADH => 10-methyl-dodecanoyl-ACP + NAD+ | cytosol | 1.3.1.9 | ECP03048161_RS17405 | -
3OAS10M12: 10-methyl-dodecanoyl-ACPmalonyl-[acyl-carrier-protein] C-acyltransferase (decarboxylating) | 10-methyl-dodecanoyl-ACP + H+ + Malonyl-[acyl-carrier protein] => 12-methyl-3-oxo-tetra-decanoyl-ACP + acyl carrier protein + CO2 | cytosol | 2.3.1.41 | ECP03048161_RS18545 and ECP03048161_RS18525 | -
3OAR12M14: 12-methyl-3-oxo-tetra-decanoyl-ACPNADP+ oxidoreductase | 12-methyl-3-oxo-tetra-decanoyl-ACP + H+ + NADPH <=> 12-methyl-3-hydroxy-tetra-decanoyl-ACP + NADP+ | cytosol | 1.1.1.100 | ECP03048161_RS00700 or ECP03048161_RS18535 | -
3HAD12M14: 12-methyl-3-hydroxy-tetra-decanoyl-ACP hydro-lyase | 12-methyl-3-hydroxy-tetra-decanoyl-ACP => 12-methyl-trans-tetra-dec-2-enoyl-ACP + H2O | cytosol | 4.2.1.59 | - | -
EAR12M14x: 12-methyl-trans-tetra-dec-2-enoyl-ACPNAD+ oxidoreductase (A-specific) | 12-methyl-trans-tetra-dec-2-enoyl-ACP + H+ + NADH => 12-methyl-tetra-decanoyl-ACP + NAD+ | cytosol | 1.3.1.9 | ECP03048161_RS17405 | -
3OAS12M14: 12-methyl-tetra-decanoyl-ACPmalonyl-[acyl-carrier-protein] C-acyltransferase (decarboxylating) | 12-methyl-tetra-decanoyl-ACP + H+ + Malonyl-[acyl-carrier protein] => 14-methyl-3-oxo-hexa-decanoyl-ACP + acyl carrier protein + CO2 | cytosol | 2.3.1.41 | ECP03048161_RS18525 and ECP03048161_RS18545 | -
3OAR14M16: 14-methyl-3-oxo-hexa-decanoyl-ACPNADP+ oxidoreductase | 14-methyl-3-oxo-hexa-decanoyl-ACP + H+ + NADPH <=> 14-methyl-3-hydroxy-hexa-decanoyl-ACP + NADP+ | cytosol | 1.1.1.100 | ECP03048161_RS00700 or ECP03048161_RS18535 | -
3HAD14M16: 14-methyl-3-hydroxy-hexa-decanoyl-ACP hydro-lyase | 14-methyl-3-hydroxy-hexa-decanoyl-ACP => 14-methyl-trans-hexa-dec-2-enoyl-ACP + H2O | cytosol | 4.2.1.59 | - | -
EAR14M16x: 14-methyl-trans-hexa-dec-2-enoyl-ACPNAD+ oxidoreductase (A-specific) | 14-methyl-trans-hexa-dec-2-enoyl-ACP + H+ + NADH => 14-methyl-hexa-decanoyl-ACP + NAD+ | cytosol | 1.3.1.9 | ECP03048161_RS17405 | -
EAR10M11x: 10-methyl-trans-undec-2-enoyl-ACPNAD+ oxidoreductase (A-specific) | 10-methyl-trans-undec-2-enoyl-ACP + H+ + NADH => 10-methyl-undecanoyl-ACP + NAD+ | cytosol | 1.3.1.9 | ECP03048161_RS17405 | -
3OAS10M11: 10-methyl-undecanoyl-ACPmalonyl-[acyl-carrier-protein] C-acyltransferase (decarboxylating) | 10-methyl-undecanoyl-ACP + H+ + Malonyl-[acyl-carrier protein] => 12-methyl-3-oxo-tridecanoyl-ACP + acyl carrier protein + CO2 | cytosol | 2.3.1.41 | ECP03048161_RS18525 and ECP03048161_RS18545 | -
3OAR12M13: 12-methyl-3-oxo-tridecanoyl-ACPNADP+ oxidoreductase | 12-methyl-3-oxo-tridecanoyl-ACP + H+ + NADPH <=> 12-methyl-3-hydroxy-tridecanoyl-ACP + NADP+ | cytosol | 1.1.1.100 | ECP03048161_RS00700 or ECP03048161_RS18535 | -
EAR12M13x: 12-methyl-trans-tridec-2-enoyl-ACPNAD+ oxidoreductase (A-specific) | 12-methyl-trans-tridec-2-enoyl-ACP + H+ + NADH => 12-methyl-tridecanoyl-ACP + NAD+ | cytosol | 1.3.1.9 | ECP03048161_RS17405 | -
3OAS12M13: 12-methyl-tridecanoyl-ACPmalonyl-[acyl-carrier-protein] C-acyltransferase (decarboxylating) | 12-methyl-tridecanoyl-ACP + H+ + Malonyl-[acyl-carrier protein] => 14-methyl-3-oxo-pentadecanoyl-ACP + acyl carrier protein + CO2 | cytosol | 2.3.1.41 | ECP03048161_RS18525 and ECP03048161_RS18545 | -
3OAR14M15: 14-methyl-3-oxo-pentadecanoyl-ACPNADP+ oxidoreductase | 14-methyl-3-oxo-pentadecanoyl-ACP + H+ + NADPH <=> 14-methyl-3-hydroxy-pentadecanoyl-ACP + NADP+ | cytosol | 1.1.1.100 | ECP03048161_RS18535 or ECP03048161_RS00700 | -
EAR14M15x: 14-methyl-trans-pentadec-2-enoyl-ACPNAD+ oxidoreductase (A-specific) | 14-methyl-trans-pentadec-2-enoyl-ACP + H+ + NADH => 14-methyl-pentadecanoyl-ACP + NAD+ | cytosol | 1.3.1.9 | ECP03048161_RS17405 | -
EAR4M5x: 4-methyl-trans-pent-2-enoyl-ACPNAD+ oxidoreductase (A-specific) | 4-methyl-trans-pent-2-enoyl-ACP + H+ + NADH => 4-methyl-pentanoyl-ACP + NAD+ | cytosol | 1.3.1.9 | ECP03048161_RS17405 | -
3OAS4M5: 4-methyl-pentanoyl-ACPmalonyl-[acyl-carrier-protein] C-acyltransferase (decarboxylating) | 4-methyl-pentanoyl-ACP + H+ + Malonyl-[acyl-carrier protein] => 6-methyl-3-oxo-heptanoyl-ACP + acyl carrier protein + CO2 | cytosol | 2.3.1.41 | ECP03048161_RS18545 and ECP03048161_RS18525 | -
3OAR6M7: 6-methyl-3-oxo-heptanoyl-ACPNADP+ oxidoreductase | 6-methyl-3-oxo-heptanoyl-ACP + H+ + NADPH <=> 6-methyl-3-hydroxy-heptanoyl-ACP + NADP+ | cytosol | 1.1.1.100 | ECP03048161_RS18535 or ECP03048161_RS00700 | -
EAR6M7x: 6-methyl-trans-hept-2-enoyl-ACPNAD+ oxidoreductase (A-specific) | 6-methyl-trans-hept-2-enoyl-ACP + H+ + NADH => 6-methyl-heptanoyl-ACP + NAD+ | cytosol | 1.3.1.9 | ECP03048161_RS17405 | -
3OAS6M7: 6-methyl-heptanoyl-ACPmalonyl-[acyl-carrier-protein] C-acyltransferase (decarboxylating) | 6-methyl-heptanoyl-ACP + H+ + Malonyl-[acyl-carrier protein] => 8-methyl-3-oxo-nonanoyl-ACP + acyl carrier protein + CO2 | cytosol | 2.3.1.41 | ECP03048161_RS18525 and ECP03048161_RS18545 | -
3OAR8M9: 8-methyl-3-oxo-nonanoyl-ACPNADP+ oxidoreductase | 8-methyl-3-oxo-nonanoyl-ACP + H+ + NADPH <=> 8-methyl-3-hydroxy-nonanoyl-ACP + NADP+ | cytosol | 1.1.1.100 | ECP03048161_RS00700 or ECP03048161_RS18535 | -
EAR8M9x: 8-methyl-trans-non-2-enoyl-ACPNAD+ oxidoreductase (A-specific) | 8-methyl-trans-non-2-enoyl-ACP + H+ + NADH => 8-methyl-nonanoyl-ACP + NAD+ | cytosol | 1.3.1.9 | ECP03048161_RS17405 | -
3OAS8M9: 8-methyl-nonanoyl-ACPmalonyl-[acyl-carrier-protein] C-acyltransferase (decarboxylating) | 8-methyl-nonanoyl-ACP + H+ + Malonyl-[acyl-carrier protein] => 10-methyl-3-oxo-undecanoyl-ACP + acyl carrier protein + CO2 | cytosol | 2.3.1.41 | ECP03048161_RS18545 and ECP03048161_RS18525 | -
3OAR10M11: 10-methyl-3-oxo-undecanoyl-ACPNADP+ oxidoreductase | 10-methyl-3-oxo-undecanoyl-ACP + H+ + NADPH <=> 10-methyl-3-hydroxy-undecanoyl-ACP + NADP+ | cytosol | 1.1.1.100 | ECP03048161_RS00700 or ECP03048161_RS18535 | -
ECOAH12: 3-hydroxyacyl-CoA dehydratase (3-hydroxyisobutyryl-CoA) | 2-Methylprop-2-enoyl-CoA + H2O => (S)-3-Hydroxyisobutyryl-CoA | cytosol | 4.2.1.17 | ECP03048161_RS02565 or ECP03048161_RS10485 | -
ECOAH1R: 3-hydroxyacyl-CoA ((R)-3-hydroxybutanoyl-CoA) | (R)-3-hydroxybutanoyl-CoA(4-) <=> crotonoyl-CoA(4-) + H2O | cytosol | 4.2.1.55 | ECP03048161_RS00710 | -
ECOAH1: 3-hydroxyacyl-CoA dehydratase (3-hydroxybutanoyl-CoA) | (S)-3-hydroxybutanoyl-CoA(4-) <=> crotonoyl-CoA(4-) + H2O | cytosol | 4.2.1.17 | ECP03048161_RS02565 or ECP03048161_RS10485 | -
ECOAH9: 2-Methylprop-2-enoyl-CoA (2-Methylbut-2-enoyl-CoA) | 2-methylcrotonoyl-CoA(4-) + H2O <=> (2S,3S)-3-hydroxy-2-methylbutanoyl-CoA(4-) | cytosol | 4.2.1.17 | ECP03048161_RS10485 or ECP03048161_RS02565 | -
HACD9: 3-hydroxyacyl-CoA dehydrogenase (2-Methylacetoacetyl-CoA) | (2S,3S)-3-hydroxy-2-methylbutanoyl-CoA(4-) + NAD+ <=> 2-methylacetoacetyl-CoA(4-) + H+ + NADH | cytosol | 1.1.1.35 | unknown gene and (ECP03048161_RS02565 or ECP03048161_RS10485) | -
FACOAL140i: Fatty-Acid- Coenzyme A Ligase (Tetradecanoate) | ATP + CoA + tetradecanoate (n-C14:0) => AMP + Diphosphate + Tetradecanoyl-CoA (n-C14:0CoA) | cytosol | 6.2.1.3 | ECP03048161_RS14540 | -
FACOAL160i: C160 Fatty Acid Activation | ATP + CoA + Hexadecanoate (n-C16:0) => AMP + Palmitoyl-CoA (n-C16:0CoA) + Diphosphate | cytosol | 6.2.1.3 | ECP03048161_RS14540 | -
FACOAL161: Fatty-Acid- Coenzyme A Ligase (Hexadecenoate) | ATP + CoA + Hexadecenoate (n-C16:1) <=> AMP + Hexadecenoyl-CoA (n-C16:1CoA) + Diphosphate | cytosol | - | ECP03048161_RS14540 | -
FACOAL180i: C180 Fatty Acid Activation | ATP + CoA + octadecanoate (n-C18:0) => AMP + Diphosphate + Stearoyl-CoA (n-C18:0CoA) | cytosol | 6.2.1.3 | ECP03048161_RS14540 | -
FACOAL181i: C181 Fatty Acid Activation | ATP + CoA + octadecenoate (n-C18:1) => AMP + Octadecenoyl-CoA (n-C18:1CoA) + Diphosphate | cytosol | 6.2.1.3 | ECP03048161_RS14540 | -
FACOALAI15: fatty-acid--CoA ligase (ANTEISO15) | ATP + CoA + Fatty acid (Anteiso-C15:0) <=> fa4coa,Anteiso-C15:0 CoA Anteisopentadecanoyl-CoA + AMP + Diphosphate | cytosol | 6.2.1.3 | ECP03048161_RS14540 | -
FACOALAI17: fatty-acid--CoA ligase (ANTEISO17) | ATP + CoA + Fatty acid (Anteiso-C17:0) <=> fa12coa,Anteiso-C17:0 CoA Anteisoheptadecanoyl-CoA + AMP + Diphosphate | cytosol | 6.2.1.3 | ECP03048161_RS14540 | -
FACOALI14: fatty-acid--CoA ligase (ISO14) | ATP + CoA + Fatty acid (Iso-C14:0) <=> AMP + fa1coa,Iso-C14:0 CoA Isotetradecanoyl-CoA + Diphosphate | cytosol | 6.2.1.3 | ECP03048161_RS14540 | -
FACOALI15: fatty-acid--CoA ligase (ISO15) | ATP + CoA + Fatty acid (Iso-C15:0) <=> AMP + fa3coa,Iso-C15:0 CoA Isopentadecanoyl-CoA + Diphosphate | cytosol | 6.2.1.3 | ECP03048161_RS14540 | -
FACOALI16: fatty-acid--CoA ligase (ISO16) | ATP + CoA + Fatty acid (iso-C16:0) <=> AMP + fa6coa,Iso-C16:0 CoA Isohexadecanoyl-CoA + Diphosphate | cytosol | 6.2.1.3 | ECP03048161_RS14540 | -
FACOALI17: fatty-acid--CoA ligase (ISO17) | ATP + CoA + Fatty acid (Iso-C17:0) <=> AMP + fa11coa, Iso-C17:0 CoA Isoheptadecanoyl-CoA + Diphosphate | cytosol | 6.2.1.3 | ECP03048161_RS14540 | -
HACD1: 3-hydroxyacyl-CoA dehydrogenase (acetoacetyl-CoA) | Acetoacetyl-CoA + H+ + NADH <=> (S)-3-hydroxybutanoyl-CoA(4-) + NAD+ | cytosol | 1.1.1.35 | (ECP03048161_RS10485 or ECP03048161_RS02565) and unknown gene | -
HACD2: 3-hydroxyacyl-CoA dehydrogenase (3-oxohexanoyl-CoA) | 3-Oxohexanoyl-CoA + H+ + NADH <=> (S)-3-Hydroxyhexanoyl-CoA + NAD+ | cytosol | 1.1.1.35 | unknown gene and (ECP03048161_RS10485 or ECP03048161_RS02565) | -
HACD3: 3-hydroxyacyl-CoA dehydrogenase (3-oxooctanoyl-CoA) | 3-Oxooctanoyl-CoA + H+ + NADH <=> (S)-3-Hydroxyoctanoyl-CoA + NAD+ | cytosol | 1.1.1.35 | (ECP03048161_RS10485 or ECP03048161_RS02565) and unknown gene | -
ECOAH3: 3-hydroxyacyl-CoA dehydratase (3-hydroxyoctanoyl-CoA) | (S)-3-Hydroxyoctanoyl-CoA <=> H2O + trans-Oct-2-enoyl-CoA | cytosol | 4.2.1.17 | ECP03048161_RS10485 or ECP03048161_RS02565 | -
HACD4: 3-hydroxyacyl-CoA dehydrogenase (3-oxodecanoyl-CoA) | 3-Oxodecanoyl-CoA + H+ + NADH <=> (S)-3-Hydroxydecanoyl-CoA + NAD+ | cytosol | 1.1.1.35 | (ECP03048161_RS02565 or ECP03048161_RS10485) and unknown gene | -
ECOAH4: 3-hydroxyacyl-CoA dehydratase (3-hydroxydecanoyl-CoA) | (S)-3-Hydroxydecanoyl-CoA <=> trans-Dec-2-enoyl-CoA + H2O | cytosol | 4.2.1.17 | ECP03048161_RS10485 or ECP03048161_RS02565 | -
HACD5: 3-hydroxyacyl-CoA dehydrogenase (3-oxododecanoyl-CoA) | 3-Oxododecanoyl-CoA + H+ + NADH <=> (S)-3-Hydroxydodecanoyl-CoA + NAD+ | cytosol | 1.1.1.35 | unknown gene and (ECP03048161_RS02565 or ECP03048161_RS10485) | -
ECOAH5: 3-hydroxyacyl-CoA dehydratase (3-hydroxydodecanoyl-CoA) | (S)-3-Hydroxydodecanoyl-CoA <=> trans-Dodec-2-enoyl-CoA + H2O | cytosol | 4.2.1.17 | ECP03048161_RS02565 or ECP03048161_RS10485 | -
HACD6: 3-hydroxyacyl-CoA dehydrogenase (3-oxotetradecanoyl-CoA) | 3-Oxotetradecanoyl-CoA + H+ + NADH <=> (S)-3-Hydroxytetradecanoyl-CoA + NAD+ | cytosol | 1.1.1.35 | unknown gene and (ECP03048161_RS10485 or ECP03048161_RS02565) | -
ECOAH6: 3-hydroxyacyl-CoA dehydratase (3-hydroxytetradecanoyl-CoA) | (S)-3-Hydroxytetradecanoyl-CoA <=> H2O + trans-Tetradec-2-enoyl-CoA | cytosol | 4.2.1.17 | ECP03048161_RS02565 or ECP03048161_RS10485 | -
HACD7: 3-hydroxyacyl-CoA dehydrogenase (3-oxohexadecanoyl-CoA) | 3-oxopalmitoyl-CoA(4-) + H+ + NADH <=> (S)-3-Hydroxyhexadecanoyl-CoA + NAD+ | cytosol | 1.1.1.35 | unknown gene and (ECP03048161_RS02565 or ECP03048161_RS10485) | -
ECOAH7: 3-hydroxyacyl-CoA dehydratase (3-hydroxyhexadecanoyl-CoA) | (S)-3-Hydroxyhexadecanoyl-CoA <=> H2O + trans-Hexadec-2-enoyl-CoA | cytosol | 4.2.1.17 | ECP03048161_RS02565 or ECP03048161_RS10485 | -
HADPCOADH3: 3-hydroxyadipyl-CoA dehydrogenase (NADH) | (3S)-3-Hydroxyadipyl-CoA + NAD+ => H+ + NADH + 3-Oxoadipyl-CoA | cytosol | 1.1.1.35 | (ECP03048161_RS10485 or ECP03048161_RS02565) and unknown gene | -
KAS14: beta-ketoacyl-ACP synthase | Acetyl-ACP + H+ + Malonyl-[acyl-carrier protein] => acyl carrier protein + Acetoacetyl-ACP + CO2 | cytosol | 2.3.1.41 | (ECP03048161_RS18545 and ECP03048161_RS18525) or ECP03048161_RS10560 | -
3OAR40: 3-oxoacyl-[acyl-carrier-protein] reductase (n-C4:0) | Acetoacetyl-ACP + H+ + NADPH <=> (3R)-3-Hydroxyacyl-[acyl-carrier protein] + NADP+ | cytosol | 1.1.1.100 | ECP03048161_RS18535 or ECP03048161_RS00700 | -
3HAD40: 3-hydroxyacyl-[acyl-carrier-protein] dehydratase (n-C4:0) | (3R)-3-Hydroxyacyl-[acyl-carrier protein] => But-2-enoyl-[acyl-carrier protein] + H2O | cytosol | 4.2.1.59 | - | -
EAR40x: enoyl-[acyl-carrier-protein] reductase (NADH) (n-C4:0) | But-2-enoyl-[acyl-carrier protein] + H+ + NADH => Butyryl-ACP (n-C4:0ACP) + NAD+ | cytosol | 1.3.1.9 | ECP03048161_RS17405 | -
3OAS60: 3-oxoacyl-[acyl-carrier-protein] synthase (n-C6:0) | Butyryl-ACP (n-C4:0ACP) + H+ + Malonyl-[acyl-carrier protein] => 3-Oxohexanoyl-[acyl-carrier protein] + acyl carrier protein + CO2 | cytosol | 2.3.1.41 | (ECP03048161_RS18525 and ECP03048161_RS18545) or ECP03048161_RS10560 | -
3OAR60: 3-oxoacyl-[acyl-carrier-protein] reductase (n-C6:0) | 3-Oxohexanoyl-[acyl-carrier protein] + H+ + NADPH <=> (R)-3-Hydroxyhexanoyl-[acyl-carrier protein] + NADP+ | cytosol | 1.1.1.100 | ECP03048161_RS18535 or ECP03048161_RS00700 | -
3HAD60: 3-hydroxyacyl-[acyl-carrier-protein] dehydratase (n-C6:0) | (R)-3-Hydroxyhexanoyl-[acyl-carrier protein] => H2O + trans-Hex-2-enoyl-[acyl-carrier protein] | cytosol | 4.2.1.59 | - | -
EAR60x: enoyl-[acyl-carrier-protein] reductase (NADH) (n-C6:0) | H+ + NADH + trans-Hex-2-enoyl-[acyl-carrier protein] => Hexanoyl-ACP (n-C6:0ACP) + NAD+ | cytosol | 1.3.1.9 | ECP03048161_RS17405 | -
3OAS80: 3-oxoacyl-[acyl-carrier-protein] synthase (n-C8:0) | H+ + Hexanoyl-ACP (n-C6:0ACP) + Malonyl-[acyl-carrier protein] => 3-Oxooctanoyl-[acyl-carrier protein] + acyl carrier protein + CO2 | cytosol | 2.3.1.41 | (ECP03048161_RS18545 and ECP03048161_RS18525) or ECP03048161_RS10560 | -
3OAR80: 3-oxoacyl-[acyl-carrier-protein] reductase (n-C8:0) | 3-Oxooctanoyl-[acyl-carrier protein] + H+ + NADPH <=> (R)-3-Hydroxyoctanoyl-[acyl-carrier protein] + NADP+ | cytosol | 1.1.1.100 | ECP03048161_RS00700 or ECP03048161_RS18535 | -
3HAD80: 3-hydroxyacyl-[acyl-carrier-protein] dehydratase (n-C8:0) | (R)-3-Hydroxyoctanoyl-[acyl-carrier protein] => H2O + trans-Oct-2-enoyl-[acyl-carrier protein] | cytosol | 4.2.1.59 | - | -
EAR80x: enoyl-[acyl-carrier-protein] reductase (NADH) (n-C8:0) | H+ + NADH + trans-Oct-2-enoyl-[acyl-carrier protein] => NAD+ + Octanoyl-ACP (n-C8:0ACP) | cytosol | 1.3.1.9 | ECP03048161_RS17405 | -
3OAS100: 3-oxoacyl-[acyl-carrier-protein] synthase (n-C10:0) | H+ + Malonyl-[acyl-carrier protein] + Octanoyl-ACP (n-C8:0ACP) => 3-Oxodecanoyl-[acyl-carrier protein] + acyl carrier protein + CO2 | cytosol | 2.3.1.41 | (ECP03048161_RS18545 and ECP03048161_RS18525) or ECP03048161_RS10560 | -
3OAR100: 3-oxoacyl-[acyl-carrier-protein] reductase (n-C10:0) | 3-Oxodecanoyl-[acyl-carrier protein] + H+ + NADPH <=> (R)-3-Hydroxydecanoyl-[acyl-carrier protein] + NADP+ | cytosol | 1.1.1.100 | ECP03048161_RS18535 or ECP03048161_RS00700 | -
3HAD100: 3-hydroxyacyl-[acyl-carrier-protein] dehydratase (n-C10:0) | (R)-3-Hydroxydecanoyl-[acyl-carrier protein] => H2O + trans-Dec-2-enoyl-[acyl-carrier protein] | cytosol | 4.2.1.59 | - | -
EAR100x: enoyl-[acyl-carrier-protein] reductase (NADH) (n-C10:0) | H+ + NADH + trans-Dec-2-enoyl-[acyl-carrier protein] => Decanoyl-ACP (n-C10:0ACP) + NAD+ | cytosol | 1.3.1.9 | ECP03048161_RS17405 | -
3OAS120: 3-oxoacyl-[acyl-carrier-protein] synthase (n-C12:0) | Decanoyl-ACP (n-C10:0ACP) + H+ + Malonyl-[acyl-carrier protein] => 3-Oxododecanoyl-[acyl-carrier protein] + acyl carrier protein + CO2 | cytosol | 2.3.1.41 | (ECP03048161_RS18525 and ECP03048161_RS18545) or ECP03048161_RS10560 | -
3OAR120: 3-oxoacyl-[acyl-carrier-protein] reductase (n-C12:0) | 3-Oxododecanoyl-[acyl-carrier protein] + H+ + NADPH <=> (R)-3-Hydroxydodecanoyl-[acyl-carrier protein] + NADP+ | cytosol | 1.1.1.100 | ECP03048161_RS00700 or ECP03048161_RS18535 | -
3HAD120: 3-hydroxyacyl-[acyl-carrier-protein] dehydratase (n-C12:0) | (R)-3-Hydroxydodecanoyl-[acyl-carrier protein] => H2O + trans-Dodec-2-enoyl-[acyl-carrier protein] | cytosol | 4.2.1.59 | - | -
EAR120x: enoyl-[acyl-carrier-protein] reductase (NADH) (n-C12:0) | H+ + NADH + trans-Dodec-2-enoyl-[acyl-carrier protein] => Dodecanoyl-ACP (n-C12:0ACP) + NAD+ | cytosol | 1.3.1.9 | ECP03048161_RS17405 | -
3OAS140: 3-oxoacyl-[acyl-carrier-protein] synthase (n-C14:0) | Dodecanoyl-ACP (n-C12:0ACP) + H+ + Malonyl-[acyl-carrier protein] => 3-Oxotetradecanoyl-[acyl-carrier protein] + acyl carrier protein + CO2 | cytosol | 2.3.1.41 | (ECP03048161_RS18525 and ECP03048161_RS18545) or ECP03048161_RS10560 | -
3OAR140: 3-oxoacyl-[acyl-carrier-protein] reductase (n-C14:0) | 3-Oxotetradecanoyl-[acyl-carrier protein] + H+ + NADPH <=> (R)-3-Hydroxytetradecanoyl-[acyl-carrier protein] + NADP+ | cytosol | 1.1.1.100 | ECP03048161_RS18535 or ECP03048161_RS00700 | -
3HAD140: 3-hydroxyacyl-[acyl-carrier-protein] dehydratase (n-C14:0) | (R)-3-Hydroxytetradecanoyl-[acyl-carrier protein] => H2O + trans-Tetradec-2-enoyl-[acyl-carrier protein] | cytosol | 4.2.1.59 | - | -
EAR140x: enoyl-[acyl-carrier-protein] reductase (NADH) (n-C14:0) | H+ + NADH + trans-Tetradec-2-enoyl-[acyl-carrier protein] => Myristoyl-ACP (n-C14:0ACP) + NAD+ | cytosol | 1.3.1.9 | ECP03048161_RS17405 | -
3OAS160: 3-oxoacyl-[acyl-carrier-protein] synthase (n-C16:0) | H+ + Malonyl-[acyl-carrier protein] + Myristoyl-ACP (n-C14:0ACP) => 3-Oxohexadecanoyl-[acyl-carrier protein] + acyl carrier protein + CO2 | cytosol | 2.3.1.41 | (ECP03048161_RS18525 and ECP03048161_RS18545) or ECP03048161_RS10560 | -
3OAR160: 3-oxoacyl-[acyl-carrier-protein] reductase (n-C16:0) | 3-Oxohexadecanoyl-[acyl-carrier protein] + H+ + NADPH <=> R-3-hydroxypalmitoyl-[acyl-carrier protein] + NADP+ | cytosol | 1.1.1.100 | ECP03048161_RS00700 or ECP03048161_RS18535 | -
3HAD160: 3-hydroxyacyl-[acyl-carrier-protein] dehydratase (n-C16:0) | R-3-hydroxypalmitoyl-[acyl-carrier protein] => H2O + trans-Hexadec-2-enoyl-[acyl-carrier protein] | cytosol | 4.2.1.59 | - | -
EAR160x: enoyl-[acyl-carrier-protein] reductase (NADH) (n-C16:0) | H+ + NADH + trans-Hexadec-2-enoyl-[acyl-carrier protein] => NAD+ + Palmitoyl-ACP (n-C16:0ACP) | cytosol | 1.3.1.9 | ECP03048161_RS17405 | -
3OAS180: 3-oxoacyl-[acyl-carrier-protein] synthase (n-C18:0) | H+ + Malonyl-[acyl-carrier protein] + Palmitoyl-ACP (n-C16:0ACP) => 3-Oxooctadecanoyl-[acyl-carrier protein] + acyl carrier protein + CO2 | cytosol | 2.3.1.41 | ECP03048161_RS18545 and ECP03048161_RS18525 | -
3OAR180: 3-oxoacyl-[acyl-carrier-protein] reductase (n-C18:0) | 3-Oxooctadecanoyl-[acyl-carrier protein] + H+ + NADPH <=> (R)-3-Hydroxyoctadecanoyl-[acyl-carrier protein] + NADP+ | cytosol | 1.1.1.100 | ECP03048161_RS18535 or ECP03048161_RS00700 | -
3HAD180: 3-hydroxyacyl-[acyl-carrier-protein] dehydratase (n-C18:0) | (R)-3-Hydroxyoctadecanoyl-[acyl-carrier protein] => H2O + trans-octadec-2-enoyl-[acyl-carrier protein] | cytosol | 4.2.1.59 | - | -
EAR180x: enoyl-[acyl-carrier-protein] reductase (NADH) (n-C18:0) | H+ + NADH + trans-octadec-2-enoyl-[acyl-carrier protein] => NAD+ + Octadecanoyl-ACP (n-C18:0ACP) | cytosol | 1.3.1.9 | ECP03048161_RS17405 | -

Genes: ECP03048161_RS18535, ECP03048161_RS00700, ECP03048161_RS18545, ECP03048161_RS18525, ECP03048161_RS10560, ECP03048161_RS17405, ECP03048161_RS02565, ECP03048161_RS10485, ECP03048161_RS00710, ECP03048161_RS14540